De Novo Triacylglycerol Biosynthesis TG(20:1(11Z)/15:0/20:3(5Z,8Z,11Z)) (PW173232)

Organism: Rattus norvegicus
Category: Metabolic
Propagated by homology from PW023458

Description:
A triglyceride (TG, triacylglycerol, TAG, or triacylglyceride) is an ester derived from glycerol and three fatty acids. Triglycerides are the main constituents of body fat in humans and other animals, as well as vegetable fat. They are also present in the blood to enable the bidirectional transference of adipose fat and blood glucose from the liver, and are a major component of human skin oils. (Wikipedia) De novo biosynthesis of triglycerides is also known as the phosphatidic acid pathway, and it is mainly associated with the liver and adipose tissue. All membrane-localized enzymes are coloured dark green in the image. First, dihydroxyacetone phosphate (or glycerone phosphate) from glycolysis is used by the cytosolic enzyme glycerol-3-phosphate dehydrogenase [NAD(+)] to synthesize sn-glycerol 3-phosphate. Second, the mitochondrial outer membrane enzyme glycerol-3-phosphate acyltransferase esterifies an acyl-group to the sn-1 position of sn-glycerol 3-phosphate to form 1-acyl-sn-glycerol 3-phosphate (lysophosphatidic acid or LPA). The next three steps are localized to the endoplasmic reticulum membrane. The enzyme 1-acyl-sn-glycerol-3-phosphate acyltransferase converts LPA into phosphatidic acid (1,2-diacyl-sn-glycerol 3-phosphate) by esterifying an acyl-group to the sn-2 position of the glycerol backbone. Next, magnesium-dependent phosphatidate phosphatase catalyzes the conversion of phosphatidic acid into diacylglycerol. Last, the enzyme diacylglycerol O-acyltransferase synthesizes triacylglycerol from diacylglycerol and a fatty acyl-CoA.

Reactions among these elements:
1. Dihydroxyacetone phosphate + NADH => Glycerol 3-phosphate + NAD; catalysed by Glycerol-3-phosphate dehydrogenase [NAD(+)], cytoplasmic
2. Gondoyl-CoA + Glycerol 3-phosphate => Coenzyme A + LysoPA(20:1(11Z)/0:0); catalysed by Glycerol-3-phosphate acyltransferase (Gpat2)
3. LysoPA(20:1(11Z)/0:0) + Pentadecanoyl-CoA => Coenzyme A + PA(20:1(11Z)/15:0); catalysed by 1-Acyl-sn-glycerol-3-phosphate acyltransferase
4. PA(20:1(11Z)/15:0) + Water => DG(20:1(11Z)/15:0/0:0) + Phosphate; catalysed by Phosphatidate phosphatase
5. DG(20:1(11Z)/15:0/0:0) + Meadoyl-CoA => TG(20:1(11Z)/15:0/20:3(5Z,8Z,11Z)) + Coenzyme A; catalysed by Diacylglycerol O-acyltransferase

Proteins:
Glycerol-3-phosphate dehydrogenase [NAD(+)], cytoplasmic (Gpd1, Q5I0F4)

Metabolites:
Coenzyme A; DG(20:1(11Z)/15:0/0:0); Dihydroxyacetone phosphate; Glycerol 3-phosphate; Gondoyl-CoA; Hydrogen Ion; LysoPA(20:1(11Z)/0:0); Meadoyl-CoA; NAD; NADH; PA(20:1(11Z)/15:0); Pentadecanoyl-CoA; Phosphate; TG(20:1(11Z)/15:0/20:3(5Z,8Z,11Z)); Water